# Cardiolipin Biosynthesis CL(a-13:0/20:0/21:0/22:0) (SMP0245949)

Organism: Homo sapiens
Category: Metabolite Pathway / Metabolic

## Description
Cardiolipin (CL) is an important component of the inner mitochondrial membrane where it constitutes about 20% of the total lipid composition. It is essential for the optimal function of numerous enzymes that are involved in mitochondrial energy metabolism (Wikipedia). Cardiolipin biosynthesis occurs mainly in the mitochondria, but there also exists an alternative synthesis route for CDP-diacylglycerol that takes place in the endoplasmic reticulum. This second route may supplement this pathway. All membrane-localized enzymes are coloured dark green in the image. First, dihydroxyacetone phosphate (or glycerone phosphate) from glycolysis is used by the cytosolic enzyme glycerol-3-phosphate dehydrogenase [NAD(+)] to synthesize sn-glycerol 3-phosphate. Second, the mitochondrial outer membrane enzyme glycerol-3-phosphate acyltransferase esterifies an acyl-group to the sn-1 position of sn-glycerol 3-phosphate to form 1-acyl-sn-glycerol 3-phosphate (lysophosphatidic acid or LPA). Third, the enzyme 1-acyl-sn-glycerol-3-phosphate acyltransferase converts LPA into phosphatidic acid (PA or 1,2-diacyl-sn-glycerol 3-phosphate) by esterifying an acyl-group to the sn-2 position of the glycerol backbone. PA is then transferred to the inner mitochondrial membrane to continue cardiolipin synthesis. Fourth, magnesium-dependent phosphatidate cytidylyltransferase catalyzes the conversion of PA into CDP-diacylglycerol. Fifth, CDP-diacylglycerol--glycerol-3-phosphate 3-phosphatidyltransferase synthesizes phosphatidylglycerophosphate (PGP). Sixth, phosphatidylglycerophosphatase and protein-tyrosine phosphatase dephosphorylates PGP to form phosphatidylglycerol (PG). Last, cardiolipin synthase catalyzes the synthesis of cardiolipin by transferring a phosphatidyl group from a second CDP-diacylglycerol to PG. It requires a divalent metal cation cofactor.

## Reactions among these elements
1. Dihydroxyacetone phosphate + NADH => Glycerol 3-phosphate + NAD; catalysed by Glycerol-3-phosphate dehydrogenase [NAD(+)], cytoplasmic (GPD1)
2. Anteisotridecanoyl-CoA + Glycerol 3-phosphate => Coenzyme A + LysoPA(a-13:0/0:0); catalysed by Glycerol-3-phosphate acyltransferase (GPAM)

## Proteins
Glycerol-3-phosphate dehydrogenase [NAD(+)], cytoplasmic (GPD1, P21695); 1-Acyl-sn-glycerol-3-phosphate acyltransferase epsilon (AGPAT5, Q9NUQ2); Phosphatidate cytidylyltransferase 2 (CDS2, O95674); CDP-diacylglycerol--glycerol-3-phosphate 3-phosphatidyltransferase, mitochondrial (PGS1, Q32NB8); Phosphatidylglycerophosphatase and protein-tyrosine phosphatase 1 (PTPMT1, Q8WUK0); Cardiolipin synthase (CRLS1, Q9UJA2); Glycerol-3-phosphate acyltransferase

## Genes in the diagram
GPAM

## Metabolites
Anteisotridecanoyl-CoA; Coenzyme A; Cytidine monophosphate; Cytidine triphosphate; Dihydroxyacetone phosphate; Eicosanoyl-CoA; Glycerol 3-phosphate; Hydrogen Ion; LysoPA(a-13:0/0:0); NAD; NADH; PG(16:0/16:0); Phosphate; Pyrophosphate; Water

## References
PMID 16678169, PMID 21173190, PMID 22409430, PMID 16460752, PMID 24549054, PMID 7772607, PMID 14702039, PMID 17974005